inosine 5'-phosphate degradation in an organism or community that the file does not name
Subsystem of filtered-Reactions.tbl (DriesClose/Validation-PaRMMoSaHN), a genome-scale metabolic model of an organism or community that the file does not name. It holds 11 reactions and 3 genes.

- Phosphate + Adenosine ⇌ Adenine + Ribose 1-phosphate in the cytosol. Adenosine:phosphate alpha-D-ribosyltransferase (EC 2.4.2.1), encoded by EGBHEG_10585 or EGBHEG_10700 or EGBHEG_16100.
- Phosphate + Deoxyadenosine ⇌ Adenine + deoxyribose-1-phosphate in the cytosol. Deoxyadenosine:orthophosphate ribosyltransferase (EC 2.4.2.1), encoded by EGBHEG_10585 or EGBHEG_10700 or EGBHEG_16100.
- Phosphate + Deoxyguanosine ⇌ Guanine + deoxyribose-1-phosphate in the cytosol. Deoxyguanosine:orthophosphate ribosyltransferase (EC 2.4.2.1), encoded by EGBHEG_10585 or EGBHEG_10700 or EGBHEG_16100.
- Phosphate + Guanosine ⇌ Ribose 1-phosphate + Guanine in the cytosol. guanosine:phosphate alpha-D-ribosyltransferase (EC 2.4.2.1), encoded by EGBHEG_10585 or EGBHEG_10700 or EGBHEG_16100.
- Phosphate + Inosine ⇌ Ribose 1-phosphate + HYXN in the cytosol. inosine:phosphate alpha-D-ribosyltransferase (EC 2.4.2.1), encoded by EGBHEG_10585 or EGBHEG_10700 or EGBHEG_16100.
- Phosphate + Deoxyinosine ⇌ HYXN + deoxyribose-1-phosphate in the cytosol. Deoxyinosine:orthophosphate ribosyltransferase (EC 2.4.2.1), encoded by EGBHEG_10585 or EGBHEG_10700 or EGBHEG_16100.
- Phosphate + Deoxyuridine ⇌ Uracil + deoxyribose-1-phosphate in the cytosol. deoxyuridine:orthophosphate 2-deoxy-D-ribosyltransferase (EC 2.4.2.1), encoded by EGBHEG_10585 or EGBHEG_10700 or EGBHEG_16100.
- Phosphate + Nebularine ⇌ Ribose 1-phosphate + Purine in the cytosol. purine-nucleoside:phosphate ribosyltransferase (EC 2.4.2.1), encoded by EGBHEG_10585 or EGBHEG_10700 or EGBHEG_16100.
- Phosphate + N-Ribosylnicotinamide → H+ + Ribose 1-phosphate + Nicotinamide in the cytosol. N-Ribosylnicotinamide:orthophosphate ribosyltransferase (EC 2.4.2.1), encoded by EGBHEG_10585 or EGBHEG_10700 or EGBHEG_16100.
- Phosphate + Nicotinate D-ribonucleoside → H+ + Ribose 1-phosphate + Niacin in the cytosol. Nicotinate D-ribonucleoside:orthophosphate ribosyltransferase (EC 2.4.2.1), encoded by EGBHEG_10585 or EGBHEG_10700 or EGBHEG_16100.
- Phosphate + Xanthosine → Ribose 1-phosphate + XAN in the cytosol. Xanthosine:orthophosphate ribosyltransferase (EC 2.4.2.1), encoded by EGBHEG_10585 or EGBHEG_10700 or EGBHEG_16100.

Genes: EGBHEG_10585, EGBHEG_10700, EGBHEG_16100